Phenylalanine metabolism in Actinomyces naeslundii
Subsystem of 1655.52 (emmamglass/PATHGENN), a genome-scale metabolic model of Actinomyces naeslundii. It holds 10 reactions and 20 genes.
The model file names no subsystems; reactions are grouped by the subsystem or pathway that their identifiers have in BiGG, VMH, KEGG or MetaCyc, so a group may be only a fragment of its pathway.
The model names genes by KEGG entries, such as vei:Veis_0353. These are probably homologs, not this organism's own genes.

- 2-Phenylacetamide + H2O + H+ <-> PACT + NH3 in the cytosol. 2-phenylacetamide amidohydrolase (EC 3.5.1.4), encoded by vei:Veis_0353 or lagg:B0E33_10030.
- ATP + CoA + PACT -> Phenylacetyl-CoA + PPi + AMP + 2 H+ in the cytosol. Phenylacetate-Coa Ligase (EC 6.2.1.30), encoded by dba:Dbac_1405 or dov:DSCO28_35770 or dalk:DSCA_28400 or dwd:DSCW_47150.
- NADPH + O2 + H+ + Phenylacetyl-CoA -> 2-(1,2-Epoxy-1,2-dihydrophenyl)acetyl-CoA + H2O + NADP in the cytosol. Phenylacetyl-Coa:Oxygen Oxidoreductase (1,2-Epoxidizing) (EC 1.14.13.149), encoded by anx:ACH33_08155.
- (3S)-3-Hydroxyadipyl-CoA <-> 5-Carboxy-2-pentenoyl-CoA + H2O in the cytosol. 2,3-Dehydroadipyl-Coa Hydratase (EC 4.2.1.17), encoded by dex:HWD60_13890.
- Caffeoyl-CoA + S-Adenosyl-L-methionine <-> Feruloyl-CoA + S-Adenosyl-homocysteine + H+ in the cytosol. Caffeoyl-CoA O-methyltransferase (EC 2.1.1.104), encoded by mhd:Marky_1547 or kit:CFP65_2063.
- L-Glutamate + Phenylpyruvate <-> 2-Oxoglutarate + L-Phenylalanine in the cytosol. Phenylalanine Transaminase (EC 2.6.1.1, 2.6.1.5, 2.6.1.57), encoded by ane:AN27039_0351 or ane:AN27039_2331 or aos:AXE84_04380 or mhd:Marky_0033 or aos:AXE84_09755 or ane:AN27039_0869 or mdv:C5Q96_00430.
- Hippurate + H2O <-> Glycine + Benzoate in the cytosol. N-Benzoylglycine amidohydrolase (EC 3.5.1.32), encoded by sten:CCR98_09190.
- 2-Hydroxy-6-ketononatrienedioate + H2O -> Oxopent-4-enoate + H+ + Fumarate in the cytosol. 2-hydroxy-6-ketononotrienedioate hydrolase (EC 3.7.1.-, 3.7.1.14), encoded by sfh:SFHH103_02774.
- Oxopent-4-enoate + H2O <-> 4-Hydroxy-2-oxovalerate in the cytosol. 2-oxopent-4-enoate hydratase (EC 4.2.1.80), encoded by ebw:BWG_0239.
- 2-Hydroxy-6-oxonona-2,4-diene-1,9-dioate + H2O -> Succinate + H+ + Oxopent-4-enoate in the cytosol. 2-Hydroxy-6-Oxonona-2,4-Diene-1,9-Dioate Succinylhydrolase (EC 3.7.1.-, 3.7.1.14), encoded by sfh:SFHH103_02774.

Genes: vei:Veis_0353, lagg:B0E33_10030, dex:HWD60_13890, mhd:Marky_1547, kit:CFP65_2063, ane:AN27039_0351, ane:AN27039_2331, aos:AXE84_04380, mhd:Marky_0033, aos:AXE84_09755, ane:AN27039_0869, mdv:C5Q96_00430, dba:Dbac_1405, dov:DSCO28_35770, dalk:DSCA_28400, dwd:DSCW_47150, sten:CCR98_09190, sfh:SFHH103_02774, anx:ACH33_08155, ebw:BWG_0239